Aromatic Compound degradation in an organism or community that the file does not name
Subsystem of SRR9205993.asm1 (Gibbons-Lab/2021_microbiome_course_data), a genome-scale metabolic model of an organism or community that the file does not name. It holds 5 reactions and 2 genes.
The model file names no subsystems; reactions are grouped by the subsystem or pathway that their identifiers have in BiGG, VMH, KEGG or MetaCyc, so a group may be only a fragment of its pathway.

1. Benzoylsuccinyl-CoA thiolase (BSCT)
   CoA + 4 H+ + O-Succinylbenzoyl-CoA ⇌ Benzoyl-CoA + Succinyl-CoA  (cytosol)

2. Succinyl:benzoate CoA transferase (SUCBZT1)
   Benzoate + 4 H+ + Succinyl-CoA ⇌ Benzoyl-CoA + Succinate  (cytosol)

3. Benzaldehyde dehydrogenase (BZDH), EC 1.2.1.28, 1.2.1.29
   Benzaldehyde + H2O + NAD+ ⇌ Benzoate + 2 H+ + NADH  (cytosol)
   Genes: k141_43_340

4. Benzylsuccinate synthase (BZSS), EC 4.1.99.11
   Fumarate + Toluene ⇌ Benzylsuccinate  (cytosol)
   Genes: k141_37_185

5. 4-hydroxybenzaldehyde dehydrogenase (VNDH_2), EC 1.2.1.28, 1.2.1.64
   4-Hydroxybenzaldehyde + H2O + NAD+ ⇌ 4-Hydroxybenzoate + 2 H+ + NADH  (cytosol)
   Genes: k141_43_340